One subsystem of EMBL GEMs Pseudomonas monteilii USDA ARS USMARC 56711, a genome-scale metabolic model of Pseudomonas monteilii USDA ARS USMARC 56711: 4 reactions and 3 genes.
The model file names no subsystems; reactions are grouped by the subsystem or pathway that their identifiers have in BiGG, VMH, KEGG or MetaCyc, so a group may be only a fragment of its pathway.

reaction | equation | compartment | EC | gene rule | PMID
Nicotinate-mononucleotide adenylyltransferase | ATP + Deamino-NAD+ + L-Glutamine + H2O => AMP + L-Glutamate + H+ + Nicotinamide adenine dinucleotide + Diphosphate | cytosol | 6.3.5.1 | WP_060393479.1 or WP_060395103.1 | -
Nicotinamide ribonucleotide phosphohydrolase | H2O + NMN => Phosphate + N Ribosylnicotinamide C11H15N2O5 | cytosol | 3.1.3.5 | WP_060393759.1 | -
Nicotinate D-ribonucleotide synthase (ATP) | ATP + Nicotinate D-ribonucleoside => ADP + H+ + Nicotinate D-ribonucleotide | cytosol | 2.7.1.173 | WP_060393759.1 | -
5'-nucleotidase | H2O + Nicotinate D-ribonucleotide => Phosphate + Nicotinate D-ribonucleoside | cytosol | 3.1.3.5 | - | -

Subsystem: NAD Metabolism